Phenylalanine metabolism in Streptococcus pneumoniae 3063 00
Subsystem of AGORA2 Streptococcus pneumoniae 3063 00, a genome-scale metabolic model of Streptococcus pneumoniae 3063 00, version 2.01. It holds 11 reactions and 12 genes.

- D-Erythrose 4-phosphate + Water + Phosphoenolpyruvate → 2-Dehydro-3-deoxy-D-arabino-heptonate 7-phosphate + hydrogenphosphate in the cytosol. 3-deoxy-D-arabino-heptulosonate 7-phosphate synthetase (EC 4.1.2.15), encoded by unknown genes and (SPAR135_RS10800 or SPAR135_RS10795). MetaNetX MNXR1486.
- 2-Dehydro-3-deoxy-D-arabino-heptonate 7-phosphate → 3-Dehydroquinate + hydrogenphosphate in the cytosol. 3-dehydroquinate synthase (EC 4.2.3.4), encoded by SPAR135_RS09285. MetaNetX MNXR1594.
- 3-Dehydroquinate → 3-Dehydroshikimate + Water in the cytosol. 3-dehydroquinate dehydratase, irreversible (EC 4.2.1.10), encoded by SPAR135_RS09295. MetaNetX MNXR55233.
- 3-Dehydroshikimate + proton + Nicotinamide adenine dinucleotide phosphate - reduced ⇌ Nicotinamide adenine dinucleotide phosphate + Shikimate in the cytosol. shikimate dehydrogenase (EC 1.1.1.25), encoded by SPAR135_RS09290. MetaNetX MNXR55917.
- ATP + Shikimate → ADP + proton + Shikimate 5-phosphate in the cytosol. shikimate kinase (EC 2.7.1.71), encoded by 760876.3.1279_1.peg. MetaNetX MNXR4842.
- Phosphoenolpyruvate + Shikimate 5-phosphate ⇌ 5-O-(1-Carboxyvinyl)-3-phosphoshikimate + hydrogenphosphate in the cytosol. 3-phosphoshikimate 1-carboxyvinyltransferase (EC 2.5.1.19), encoded by 760876.3.1280.peg. MetaNetX MNXR4464.
- 5-O-(1-Carboxyvinyl)-3-phosphoshikimate → chorismate + hydrogenphosphate in the cytosol. chorismate synthase (EC 4.2.3.5), encoded by 760876.3.1283.peg. MetaNetX MNXR1160.
- chorismate → Prephenate in the cytosol. chorismate mutase (EC 5.4.99.5), encoded by 760876.3.1253_10.peg. MetaNetX MNXR1159.
- L-Arogenate + Oxaloacetate ⇌ L-aspartate + Prephenate in the cytosol. L-arogenate:2-oxoglutarate aminotransferase (EC 2.6.1.57), encoded by 760876.3.1448_21.peg or 760876.3.21_18.peg. MetaNetX MNXR8691.
- proton + Prephenate → Carbon dioxide + Water + keto-phenylpyruvate in the cytosol. prephenate dehydratase (EC 4.2.1.51), encoded by 760876.3.1278_13.peg. MetaNetX MNXR4404.
- 2-Oxoglutarate + L-phenylalanine ⇌ L-glutamate + keto-phenylpyruvate in the cytosol. Phenylalanine Transaminase (EC 2.6.1.1, 2.6.1.42, 2.6.1.5, 2.6.1.57, 2.6.1.58, 2.6.1.9), encoded by 760876.3.1448_21.peg or 760876.3.21_18.peg. Rhea 25155; KEGG R00694; MetaNetX MNXR102631.

Genes: 760876.3.1253_10.peg, 760876.3.1283.peg, SPAR135_RS10800, SPAR135_RS10795, SPAR135_RS09285, SPAR135_RS09295, 760876.3.1448_21.peg, 760876.3.21_18.peg, 760876.3.1278_13.peg, 760876.3.1280.peg, SPAR135_RS09290, 760876.3.1279_1.peg